Glycine_max_SEED_model (dengxiao01/model_contorl): phytyl diphosphate biosynthesis
Organism: Glycine max
3 reactions and 3 genes.
The model file names no subsystems; reactions are grouped by the subsystem or pathway that their identifiers have in BiGG, VMH, KEGG or MetaCyc, so a group may be only a fragment of its pathway.

reaction | equation | compartment | EC | gene rule | PMID
dihydrogeranylgeranyl-diphosphate:NADP+ oxidoreductase | NADPH + H+ + Geranylgeranyl diphosphate => NADP + Dihydrogeranylgeranyl diphosphate | stroma_0 | 1.3.1.- | Glyma.05G026200.1 or Glyma.17G100700.1 or Glyma.02G273800.1 | -
tetrahydrogeranylgeranyl-diphosphate:NADP+ oxidoreductase | NADPH + H+ + Dihydrogeranylgeranyl diphosphate => NADP + Tetrahydrogeranylgeranyl diphosphate | stroma_0 | 1.3.1.- | Glyma.05G026200.1 or Glyma.17G100700.1 or Glyma.02G273800.1 | -
phytyl-diphosphate:NADP+ oxidoreductase | NADPH + H+ + Tetrahydrogeranylgeranyl diphosphate => NADP + Phytyl diphosphate | stroma_0 | 1.3.1.- | Glyma.05G026200.1 or Glyma.17G100700.1 or Glyma.02G273800.1 | -